A KEGG organism pathway
Organism: Listeria monocytogenes SLCC2372 (serotype 1/2c) (Prokaryotes > Bacteria > Bacilli > Listeria)
The steps and any description are KEGG's general ones. This genome's genes are matched to them by orthology.

Reaction sequence 1
(1) GTP => (8S)-3',8-Cyclo-7,8-dihydroguanosine 5'-triphosphate. GTP + S-Adenosyl-L-methionine + Reduced acceptor <=> (8S)-3',8-Cyclo-7,8-dihydroguanosine 5'-triphosphate + 5'-Deoxyadenosine + L-Methionine + Acceptor (R09394, EC 4.1.99.22). Catalysed by GTP 3',8-cyclase: moaA (LMOSLCC2372_1061).
(2) (8S)-3',8-Cyclo-7,8-dihydroguanosine 5'-triphosphate => Precursor Z. (8S)-3',8-Cyclo-7,8-dihydroguanosine 5'-triphosphate + H2O <=> Precursor Z + Diphosphate (R11372, EC 4.6.1.17). Catalysed by cyclic pyranopterin monophosphate synthase: moaC (LMOSLCC2372_1060).
(3) Precursor Z => Molybdopterin. Precursor Z + 2 Thiocarboxy-[sulfur-carrier protein] <=> Molybdopterin + 2 Sulfur-carrier protein (R09395, EC 2.8.1.12). Catalysed by molybdopterin synthase catalytic subunit: moaE (LMOSLCC2372_1058).
(4) Molybdopterin => Adenylated molybdopterin. ATP + Molybdopterin <=> Diphosphate + Adenylated molybdopterin (R09726, EC 2.7.7.75). Catalysed by molybdopterin adenylyltransferase: moaB (LMOSLCC2372_1062).
(5) Adenylated molybdopterin => Molybdoenzyme molybdenum cofactor. Adenylated molybdopterin + Molybdate <=> Molybdoenzyme molybdenum cofactor + AMP + H2O (R09735, EC 2.10.1.1). Catalysed by molybdopterin molybdotransferase: moeA (LMOSLCC2372_1056).

Reaction sequence 2 (genes listed for only part of it)
(1) GTP => Formamidopyrimidine nucleoside triphosphate. GTP + H2O <=> Formamidopyrimidine nucleoside triphosphate (R00428, EC 3.5.4.16). Catalysed by GTP cyclohydrolase IA: folE (LMOSLCC2372_1999).
(2) Formamidopyrimidine nucleoside triphosphate => 2,5-Diaminopyrimidine nucleoside triphosphate. Formamidopyrimidine nucleoside triphosphate + H2O <=> 2,5-Diaminopyrimidine nucleoside triphosphate + Formate (R05046, EC 3.5.4.16). Catalysed by GTP cyclohydrolase IA: folE.
(3) 2,5-Diaminopyrimidine nucleoside triphosphate <=> 2,5-Diamino-6-(5'-triphosphoryl-3',4'-trihydroxy-2'-oxopentyl)-amino-4-oxopyrimidine (R05048, EC 3.5.4.16). Catalysed by GTP cyclohydrolase IA: folE.
(4) 2,5-Diamino-6-(5'-triphosphoryl-3',4'-trihydroxy-2'-oxopentyl)-amino-4-oxopyrimidine => 7,8-Dihydroneopterin 3'-triphosphate. 7,8-Dihydroneopterin 3'-triphosphate + H2O <=> 2,5-Diamino-6-(5'-triphosphoryl-3',4'-trihydroxy-2'-oxopentyl)-amino-4-oxopyrimidine (R04639, EC 3.5.4.16). Catalysed by GTP cyclohydrolase IA: folE.
(5) 7,8-Dihydroneopterin 3'-triphosphate => Dihydroneopterin phosphate. Reaction R04638. No gene is listed for this step.
(6) Dihydroneopterin phosphate => 7,8-Dihydroneopterin. Reaction R04621. No gene is listed for this step.
(7) 7,8-Dihydroneopterin => 6-(Hydroxymethyl)-7,8-dihydropterin. 7,8-Dihydroneopterin <=> Glycolaldehyde + 6-(Hydroxymethyl)-7,8-dihydropterin (R03504, EC 4.1.2.25). Catalysed by 7,8-dihydroneopterin aldolase/epimerase/oxygenase: folB (LMOSLCC2372_0227).
(8) 6-(Hydroxymethyl)-7,8-dihydropterin => 6-Hydroxymethyl-7,8-dihydropterin diphosphate. ATP + 6-(Hydroxymethyl)-7,8-dihydropterin <=> AMP + 6-Hydroxymethyl-7,8-dihydropterin diphosphate (R03503, EC 2.7.6.3). Catalysed by 2-amino-4-hydroxy-6-hydroxymethyldihydropteridine diphosphokinase: folK (LMOSLCC2372_0228).
(9) From the product of step 7: 6-(Hydroxymethyl)-7,8-dihydropterin => Dihydropteroate. 6-(Hydroxymethyl)-7,8-dihydropterin + 4-Aminobenzoate <=> Dihydropteroate + H2O (R03066, EC 2.5.1.15). Catalysed by dihydropteroate synthase: folP (LMOSLCC2372_0226).
(10) From the product of step 8: 6-Hydroxymethyl-7,8-dihydropterin diphosphate => Dihydropteroate. 6-Hydroxymethyl-7,8-dihydropterin diphosphate + 4-Aminobenzoate <=> Diphosphate + Dihydropteroate (R03067, EC 2.5.1.15). Catalysed by dihydropteroate synthase: folP.
(11) Dihydropteroate => Dihydrofolate. ATP + Dihydropteroate + L-Glutamate <=> ADP + Orthophosphate + Dihydrofolate (R02237, EC 6.3.2.12, 6.3.2.17). Catalysed by dihydrofolate synthase / folylpolyglutamate synthase: folC (LMOSLCC2372_1614).
(12) Dihydrofolate <=> Tetrahydrofolate. Tetrahydrofolate + NAD+ <=> Dihydrofolate + NADH + H+ (R00936, EC 1.5.1.3). Catalysed by dihydrofolate reductase: folA (LMOSLCC2372_1940). Alternatively: Tetrahydrofolate + NADP+ <=> Dihydrofolate + NADPH + H+ (R00939, EC 1.5.1.3). Catalysed by dihydrofolate reductase: folA.

Further reactions
* 7,8-Dihydroneopterin => 7,8-Dihydroxanthopterin. 7,8-Dihydroneopterin + Oxygen <=> 7,8-Dihydroxanthopterin + Formate + Glycolaldehyde (R11037, EC 1.13.11.81). Catalysed by 7,8-dihydroneopterin aldolase/epimerase/oxygenase: folB.
* 7,8-Dihydroneopterin <=> 7,8-Dihydromonapterin (R11073, EC 5.1.99.8). Catalysed by 7,8-dihydroneopterin aldolase/epimerase/oxygenase: folB.
* Dihydrofolate <=> Folate. Dihydrofolate + NAD+ <=> Folate + NADH + H+ (R02235, EC 1.5.1.3). Catalysed by dihydrofolate reductase: folA.
* Folate => Tetrahydrofolate. Tetrahydrofolate + 2 NAD+ <=> Folate + 2 NADH + 2 H+ (R00937, EC 1.5.1.3). Catalysed by dihydrofolate reductase: folA.
* Tetrahydrofolate <=> THF-L-glutamate. ATP + Tetrahydrofolate + L-Glutamate <=> ADP + Orthophosphate + THF-L-glutamate (R00942, EC 6.3.2.17). Catalysed by dihydrofolate synthase / folylpolyglutamate synthase: folC.
* Folate => Tetrahydrofolate. Tetrahydrofolate + 2 NADP+ <=> Folate + 2 NADPH + 2 H+ (R00940, EC 1.5.1.3). Catalysed by dihydrofolate reductase: folA.
* Dihydrofolate <=> Folate. Dihydrofolate + NADP+ <=> Folate + NADPH + H+ (R02236, EC 1.5.1.3). Catalysed by dihydrofolate reductase: folA.
* 7,8-Dihydrobiopterin => Tetrahydrobiopterin. Tetrahydrobiopterin + NADP+ <=> 7,8-Dihydrobiopterin + NADPH + H+ (R11765, EC 1.5.1.3). Catalysed by dihydrofolate reductase: folA.
* Molybdoenzyme molybdenum cofactor => Guanylyl molybdenum cofactor. Molybdoenzyme molybdenum cofactor + GTP <=> Guanylyl molybdenum cofactor + Diphosphate (R11581, EC 2.7.7.77). Catalysed by molybdenum cofactor guanylyltransferase: mobA (LMOSLCC2372_1052).
* Chorismate => 4-Amino-4-deoxychorismate. Chorismate + L-Glutamine <=> 4-Amino-4-deoxychorismate + L-Glutamate (R01716, EC 2.6.1.85). Catalysed by para-aminobenzoate synthetase / 4-amino-4-deoxychorismate lyase: pabB (LMOSLCC2372_2829).
* 4-Amino-4-deoxychorismate => 4-Aminobenzoate. 4-Amino-4-deoxychorismate <=> 4-Aminobenzoate + Pyruvate (R05553, EC 4.1.3.38). Catalysed by para-aminobenzoate synthetase / 4-amino-4-deoxychorismate lyase: pabB.
* THF-polyglutamate <=> THF-polyglutamate. ATP + THF-polyglutamate(n) + L-Glutamate <=> ADP + Orthophosphate + THF-polyglutamate(n+1) (R04241, EC 6.3.2.17). Catalysed by dihydrofolate synthase / folylpolyglutamate synthase: folC.

Compounds on the reference map, across all species
GTP; Tetrahydrofolate; 5-Phospho-alpha-D-ribose 1-diphosphate; 4-Hydroxybenzoate; Chorismate; Glycolaldehyde; Dihydrobiopterin; Tetrahydrobiopterin; Dihydrofolate; Folate; 4-Aminobenzoate; Sepiapterin; Dihydropteroate; 5,6,7,8-Tetrahydromethanopterin; 6-(Hydroxymethyl)-7,8-dihydropterin; 2,5-Diamino-6-(5-phospho-D-ribosylamino)pyrimidin-4(3H)-one; Pyrimidodiazepine; 7,8-Dihydrobiopterin; THF-polyglutamate; 6-Pyruvoyltetrahydropterin; 6-Lactoyl-5,6,7,8-tetrahydropterin; 6-Hydroxymethyl-7,8-dihydropterin diphosphate; 7,8-Dihydroneopterin; 7,8-Dihydroneopterin 3'-triphosphate; Formamidopyrimidine nucleoside triphosphate; 2,5-Diaminopyrimidine nucleoside triphosphate; Molybdopterin; Dihydroneopterin phosphate; Neopterin; 7,8-Dihydromethanopterin; 2,5-Diamino-6-(5'-triphosphoryl-3',4'-trihydroxy-2'-oxopentyl)-amino-4-oxopyrimidine; Biopterin; THF-L-glutamate; 4-Amino-4-deoxychorismate; 4a-Hydroxytetrahydrobiopterin; 7-Cyano-7-carbaguanine; 7-Aminomethyl-7-carbaguanine; Molybdoenzyme molybdenum cofactor; Precursor Z; Tetrahydrosarcinapterin; Adenylated molybdopterin; Guanylyl molybdenum cofactor; 6-Carboxy-5,6,7,8-tetrahydropterin; 7-Carboxy-7-carbaguanine; L-threo-Tetrahydrobiopterin; 4-(beta-D-Ribofuranosyl)aniline 5'-phosphate; N-[(7,8-Dihydropterin-6-yl)methyl]-4-(beta-D-ribofuranosyl)aniline 5'-phosphate; 7,8-Dihydroneopterin 2'-phosphate; 7,8-Dihydroneopterin 2',3'-cyclic phosphate; 5,6,7,8-Tetrahydromonapterin; 7,8-Dihydromonapterin; 7,8-Dihydroxanthopterin; 7,8-Dihydromonapterin 3'-triphosphate; 4-(beta-D-Ribofuranosyl)phenol 5'-phosphate; (8S)-3',8-Cyclo-7,8-dihydroguanosine 5'-triphosphate; Cytidylyl molybdenum cofactor; Thio-molybdenum cofactor; 6-(1'-Hydroxy-2'-oxopropyl)-tetrahydropterin

Name of this pathway: Folate biosynthesis - Listeria monocytogenes SLCC2372 (serotype 1/2c)
KEGG pathway lmx00790
Class: Metabolism > Metabolism of cofactors and vitamins

Modules complete in this genome
* Molybdenum cofactor biosynthesis, GTP => molybdenum cofactor (M00880)

Related pathways
* Purine metabolism; Benzoate degradation; Phenylalanine, tyrosine and tryptophan biosynthesis; One carbon pool by folate; Methane metabolism
